Cardiolipin Biosynthesis CL(10:0/10:0/14:1(11Z)/30:0) (PW003521)

Organism: Saccharomyces cerevisiae S288C
Source: YMDB

Proteins
Probable 1-acyl-sn-glycerol-3-phosphate acyltransferase (SLC1, YDL052C, P33333); Glycerol-3-phosphate O-acyltransferase 1 (GPT1, YBL011W, P32784); Glycerol-3-phosphate O-acyltransferase 2 (GPT2, YKR067W, P36148); Lysophospholipid acyltransferase (ALE1, YOR175C, Q08548); CDP-diacylglycerol--glycerol-3-phosphate 3-phosphatidyltransferase (PGS1, YCL004W, P25578); Phosphatidate cytidylyltransferase (CDS1, YBR029C, P38221); Cardiolipin synthase (CRD1, YDL142C, Q07560); Lipase 5 (TGL5, YOR081C, Q12043); Lipase 4 (TGL4, YKR089C, P36165); Phosphatidylglycerophosphatase GEP4, mitochondrial (GEP4, YHR100C, P38812); Taz1p (N1NWI7); Cld1p (N1P9W4); Mitochondrial distribution and morphology protein 35 (MDM35, YKL053C-A, O60200); Mitochondrial distribution and morphology protein 10 (MDM10, YAL010C, P18409); Maintenance of mitochondrial morphology protein 1 (MMM1, YLL006W, P41800); Mitochondrial distribution and morphology protein 34 (MDM34, YGL219C, P53083); Phosphatidate cytidylyltransferase, mitochondrial (TAM41, YGR046W, P53230); Protein UPS1, mitochondrial (UPS1, YLR193C, Q05776); Lysophosphatidic acid:oleoyl-CoA acyltransferase 1 (LOA1, YPR139C, Q06508); Mitochondrial distribution and morphology protein 12 (MDM12, YOL009C, Q92328)

Metabolites
Coenzyme A; Glycerol 3-phosphate; Pyrophosphate; LPA(16:0/0:0); Cytidine triphosphate; Palmityl-CoA; Dihydroxyacetone phosphate; Cytidine monophosphate; NADPH; NADP; hexadec-2-enoyl-CoA; palmitoyl-CoA; hydron; water; phosphate; PA(16:0/16:1(9Z)); CL(10:0/10:0/14:1(11Z)/30:0); 1-MLCL(0:0/16:0/16:0/16:0); 2-MLCL(16:0/16:0/16:0/0:0); CDP-DG(10:0/10:0); CDP-DG(14:1(11Z)/30:0); PA(10:0/10:0); Glycerone phosphate; PG(10:0/10:0); PGP(10:0/10:0)

Reactions of these enzymes among the pathway's metabolites
1. PA(10:0/10:0) + Hydrogen Ion + Cytidine triphosphate => Pyrophosphate + CDP-DG(10:0/10:0); enzyme: Phosphatidate cytidylyltransferase (CDS1), Phosphatidate cytidylyltransferase, mitochondrial (TAM41)
2. CDP-DG(10:0/10:0) + Glycerol 3-phosphate => PGP(10:0/10:0) + hydron + Cytidine monophosphate; enzyme: CDP-diacylglycerol--glycerol-3-phosphate 3-phosphatidyltransferase (PGS1)
3. PGP(10:0/10:0) + water => phosphate + PG(10:0/10:0); enzyme: Phosphatidylglycerophosphatase GEP4, mitochondrial (GEP4)
4. PG(10:0/10:0) + CDP-DG(14:1(11Z)/30:0) => Cytidine monophosphate + Hydrogen Ion + CL(10:0/10:0/14:1(11Z)/30:0); enzyme: Cardiolipin synthase (CRD1)
5. CL(10:0/10:0/14:1(11Z)/30:0) => 1-MLCL(0:0/16:0/16:0/16:0); enzyme: Cld1p (N1P9W4)
6. 2-MLCL(16:0/16:0/16:0/0:0) => CL(10:0/10:0/14:1(11Z)/30:0); enzyme: Taz1p (N1NWI7)